# Cardiolipin Biosynthesis CL(a-13:0/a-13:0/i-14:0/i-21:0)[rac] (SMP0408020)

Organism: Mus musculus
Category: Metabolite Pathway / Metabolic

## Description
Cardiolipin (CL) is an important component of the inner mitochondrial membrane where it constitutes about 20% of the total lipid composition. It is essential for the optimal function of numerous enzymes that are involved in mitochondrial energy metabolism (Wikipedia). Cardiolipin biosynthesis occurs mainly in the mitochondria, but there also exists an alternative synthesis route for CDP-diacylglycerol that takes place in the endoplasmic reticulum. This second route may supplement this pathway. All membrane-localized enzymes are coloured dark green in the image. First, dihydroxyacetone phosphate (or glycerone phosphate) from glycolysis is used by the cytosolic enzyme glycerol-3-phosphate dehydrogenase [NAD(+)] to synthesize sn-glycerol 3-phosphate. Second, the mitochondrial outer membrane enzyme glycerol-3-phosphate acyltransferase esterifies an acyl-group to the sn-1 position of sn-glycerol 3-phosphate to form 1-acyl-sn-glycerol 3-phosphate (lysophosphatidic acid or LPA). Third, the enzyme 1-acyl-sn-glycerol-3-phosphate acyltransferase converts LPA into phosphatidic acid (PA or 1,2-diacyl-sn-glycerol 3-phosphate) by esterifying an acyl-group to the sn-2 position of the glycerol backbone. PA is then transferred to the inner mitochondrial membrane to continue cardiolipin synthesis. Fourth, magnesium-dependent phosphatidate cytidylyltransferase catalyzes the conversion of PA into CDP-diacylglycerol. Fifth, CDP-diacylglycerol--glycerol-3-phosphate 3-phosphatidyltransferase synthesizes phosphatidylglycerophosphate (PGP). Sixth, phosphatidylglycerophosphatase and protein-tyrosine phosphatase dephosphorylates PGP to form phosphatidylglycerol (PG). Last, cardiolipin synthase catalyzes the synthesis of cardiolipin by transferring a phosphatidyl group from a second CDP-diacylglycerol to PG. It requires a divalent metal cation cofactor.

## Reactions among these elements
1. Dihydroxyacetone phosphate + NADH => Glycerol 3-phosphate + NAD; catalysed by Glycerol-3-phosphate dehydrogenase [NAD(+)], cytoplasmic (Gpd1)
2. Anteisotridecanoyl-CoA + Glycerol 3-phosphate => Coenzyme A + LysoPA(a-13:0/0:0); catalysed by Glycerol-3-phosphate acyltransferase
3. LysoPA(a-13:0/0:0) + Anteisotridecanoyl-CoA => PA(a-13:0/a-13:0) + Coenzyme A; catalysed by 1-Acyl-sn-glycerol-3-phosphate acyltransferase epsilon
4. Cytidine triphosphate + PA(a-13:0/a-13:0) => Pyrophosphate + CDP-DG(a-13:0/a-13:0); catalysed by Phosphatidate cytidylyltransferase 2
5. CDP-DG(a-13:0/a-13:0) + Glycerol 3-phosphate => PGP(a-13:0/a-13:0) + Cytidine monophosphate; catalysed by CDP-diacylglycerol--glycerol-3-phosphate 3-phosphatidyltransferase, mitochondrial

## Proteins
Glycerol-3-phosphate dehydrogenase [NAD(+)], cytoplasmic (Gpd1, P13707); Glycerol-3-phosphate dehydrogenase [NAD(+)], cytoplasmic (Gpd1, Q5DTS5); 1-Acyl-sn-glycerol-3-phosphate acyltransferase epsilon (Agpat5, Q9D1E8); 1-acyl-sn-glycerol-3-phosphate acyltransferase epsilon (Agpat5, Q8CGN6); Phosphatidate cytidylyltransferase 2 (Cds2, Q99L43); Phosphatidate cytidylyltransferase 2 (Cds2, Q6NSU1); CDP-diacylglycerol--glycerol-3-phosphate 3-phosphatidyltransferase, mitochondrial (Pgs1, Q8BHF7); CDP-diacylglycerol--glycerol-3-phosphate 3-phosphatidyltransferase, mitochondrial (Pgs1, Q8R4R7); Phosphatidylglycerophosphatase and protein-tyrosine phosphatase 1 (Ptpmt1, Q66GT5); Phosphatidylglycerophosphatase and protein-tyrosine phosphatase 1 (Ptpmt1, Q9D622); Glycerol-3-phosphate acyltransferase; Cardiolipin synthase

## Genes in the diagram
Gpam, Crls1

## Metabolites
Anteisotridecanoyl-CoA; CDP-DG(a-13:0/a-13:0); CDP-DG(i-14:0/i-21:0); Coenzyme A; Cytidine monophosphate; Cytidine triphosphate; Dihydroxyacetone phosphate; Glycerol 3-phosphate; Hydrogen Ion; LysoPA(a-13:0/0:0); NAD; NADH; PA(a-13:0/a-13:0); PG(16:0/16:0); PGP(a-13:0/a-13:0); Phosphate; Pyrophosphate; Water

## References
PMID 3027100, PMID 3755721, PMID 3015943, PMID 1721057, PMID 16682971, PMID 16141072